One subsystem of S88_minglc_871_04-11-2021 (andreas-wagner-uzh/community-assembly-2022), a genome-scale metabolic model of an organism or community that the file does not name: 7 reactions.
The model file names no subsystems; reactions are grouped by the subsystem or pathway that their identifiers have in BiGG, VMH, KEGG or MetaCyc, so a group may be only a fragment of its pathway.

1. ITP:uridine 5'-phosphotransferase
   ITP + uri -> IDP + ump  (cytosol)

2. 5,6-Dihydrothymine:NADP+ oxidoreductase
   NADP + Dihydrothymine <-> NADPH + H+ + thym  (cytosol)

3. dUTP nucleotidohydrolase
   H2O + dutp -> Phosphate + dudp  (cytosol)

4. 5,6-Dihydrouracil:NADP+ oxidoreductase
   NADP + 56dura <-> NADPH + H+ + ura  (cytosol)

5. CTP aminohydrolase
   H2O + CTP -> NH3 + UTP  (cytosol)

6. dCTP aminohydrolase (dUMP-forming)
   2 H2O + dCTP -> PPi + NH3 + dump  (cytosol)

7. 5,10-methylenetetrahydrofolate,FADH2:dUMP C-methyltransferase
   5-10-Methylenetetrahydrofolate + dump + fadh2 -> FAD + Tetrahydrofolate + dtmp  (cytosol)

Subsystem: Pyrimidine metabolism